Pathway: Pyrimidine metabolism - Buchnera aphidicola Bp (Baizongia pistaciae)
KEGG pathway bab00240
Organism: Buchnera aphidicola Bp (Baizongia pistaciae) (Prokaryotes > Bacteria > Enterobacteria > Buchnera)
Derived from the reference map by orthology, which does not show that the pathway is active here.
Class: Metabolism > Nucleotide metabolism

## Pyrimidine deoxyribonucleotide biosynthesis, UDP => dTTP (module M00938, partly present)
Step 1: UDP => dUDP. dUDP + Thioredoxin disulfide + H2O <=> Thioredoxin + UDP (R02018, EC 1.17.4.1). Catalysed by ribonucleoside-diphosphate reductase alpha chain: nrdA (bbp_168); ribonucleoside-diphosphate reductase beta chain: nrdB (bbp_167).
Step 2: dUDP <=> dUTP. Reaction R02331. No gene is listed for this step.
Step 3: dUTP => dUMP. dUTP + H2O <=> dUMP + Diphosphate (R02100, EC 3.6.1.23). Catalysed by dUTP diphosphatase: dut (bbp_507).
Step 4: dUMP => dTMP. dUMP + 5,10-Methylenetetrahydrofolate <=> Dihydrofolate + dTMP (R02101, EC 2.1.1.45). Catalysed by thymidylate synthase: thyA (bbp_386).
Step 5: dTMP => dTDP. ATP + dTMP <=> ADP + dTDP (R02094, EC 2.7.4.9). Catalysed by dTMP kinase: tmk (bbp_323).
Step 6: dTDP <=> dTTP. Reaction R02093. No gene is listed for this step.

## Pyrimidine ribonucleotide biosynthesis, UMP => UDP/UTP,CDP/CTP (module M00052, partly present)
Step 1: UMP <=> UDP. ATP + UMP <=> ADP + UDP (R00158, EC 2.7.4.22). Catalysed by uridylate kinase: pyrH (bbp_215).
Step 2: UDP <=> UTP. Reaction R00156. No gene is listed for this step.
Step 3: UTP => CTP. ATP + UTP + Ammonia <=> ADP + Orthophosphate + CTP (R00571, EC 6.3.4.2). Catalysed by CTP synthase: pyrG (bbp_376). Alternatively: ATP + UTP + L-Glutamine + H2O <=> ADP + Orthophosphate + CTP + L-Glutamate (R00573, EC 6.3.4.2). Catalysed by CTP synthase: pyrG.
Step 4: CTP <=> CDP. Reaction R00570. No gene is listed for this step.

## Further reactions
L-Glutamine => Carbamoyl phosphate. 2 ATP + L-Glutamine + HCO3- + H2O <=> 2 ADP + Orthophosphate + L-Glutamate + Carbamoyl phosphate (R00575, EC 6.3.5.5). Catalysed by carbamoyl-phosphate synthase large subunit: carB (bbp_134); carbamoyl-phosphate synthase small subunit: carA (bbp_135).
Orotate + 5-Phospho-alpha-D-ribose 1-diphosphate <=> Orotidine 5'-phosphate. Orotidine 5'-phosphate + Diphosphate <=> Orotate + 5-Phospho-alpha-D-ribose 1-diphosphate (R01870, EC 2.4.2.10). Catalysed by orotate phosphoribosyltransferase: pyrE (bbp_506).
Orotidine 5'-phosphate => UMP. Orotidine 5'-phosphate <=> UMP + CO2 (R00965, EC 4.1.1.23). Catalysed by orotidine-5'-phosphate decarboxylase: pyrF (bbp_251).
dUMP => dUDP. ATP + dUMP <=> ADP + dUDP (R02098, EC 2.7.4.9). Catalysed by dTMP kinase: tmk.
CMP <=> CDP. ATP + CMP <=> ADP + CDP (R00512, EC 2.7.4.25). Catalysed by CMP/dCMP kinase: cmk (bbp_287).
CDP => dCDP. dCDP + Thioredoxin disulfide + H2O <=> Thioredoxin + CDP (R02024, EC 1.17.4.1). Catalysed by ribonucleoside-diphosphate reductase alpha chain: nrdA; ribonucleoside-diphosphate reductase beta chain: nrdB.
dCMP <=> dCDP. ATP + dCMP <=> ADP + dCDP (R01665, EC 2.7.4.25). Catalysed by CMP/dCMP kinase: cmk.
dCTP => dUTP. dCTP + H2O <=> dUTP + Ammonia (R02325, EC 3.5.4.13). Catalysed by dCTP deaminase: dcd (bbp_102).
